phenylpropanoid biosynthesis in Isoalcanivorax pacificus
Subsystem of Alcanivorax-pacificus (paromita98/RECONSTRUCTION-OF-GENOME-SCALE-METABOLIC-MODEL), a genome-scale metabolic model of Isoalcanivorax pacificus. It holds 12 reactions and 4 genes.

- ATP + CoA + 4-Coumarate -> PPi + H+ + AMP + 4-Coumaroyl-CoA in the cytosol. 4-Coumarate:CoA ligase (AMP-forming) (EC 6.2.1.12), no gene assigned. KEGG R01616; MetaNetX MNXR94998.
- ATP + CoA + Caffeate -> PPi + H+ + AMP + Caffeoyl-CoA in the cytosol. Caffeate:CoA ligase (AMP-forming) (EC 6.2.1.12), no gene assigned. KEGG R01943; MetaNetX MNXR96446.
- ATP + CoA + Ferulate -> PPi + H+ + AMP + Feruloyl-CoA in the cytosol. Ferulate:CoA ligase (AMP-forming) (EC 6.2.1.34), encoded by NZ_CP004387_1_1498127_1499629 or NZ_CP004387_1_2578865_2577330. KEGG R02194; MetaNetX MNXR99582.
- ATP + CoA + Sinapate -> PPi + H+ + AMP + Sinapoyl-CoA in the cytosol. Sinapate:CoA ligase (AMP-forming) (EC 6.2.1.12), no gene assigned. KEGG R02221; MetaNetX MNXR107386.
- ATP + CoA + (E)-Cinnamate -> PPi + H+ + AMP + Cinnamoyl-CoA in the cytosol. trans-Cinnamate:CoA ligase (AMP-forming) (EC 6.2.1.12), no gene assigned. KEGG R02255; MetaNetX MNXR107411.
- NADP + Coniferol <-> H+ + NADPH + Ferulaldehyde in the cytosol. coniferyl alcohol:NADP+ oxidoreductase (EC 1.1.1.195), encoded by NZ_CP004387_1_1623143_1621977 or NZ_CP004387_1_2061298_2062341. KEGG R02593; MetaNetX MNXR107603.
- H+ + NADPH + Cinnamaldehyde <-> NADP + Styrylcarbinol in the cytosol. cinnamyl-alcohol:NADP+ oxidoreductase (EC 1.1.1.195), encoded by NZ_CP004387_1_1623143_1621977 or NZ_CP004387_1_2061298_2062341. KEGG R03054; MetaNetX MNXR107916.
- H+ + NADPH + Sinapaldehyde <-> NADP + Sinapyl alcohol in the cytosol. Sinapyl alcohol:NADP+ oxidoreductase (EC 1.1.1.195), encoded by NZ_CP004387_1_1623143_1621977 or NZ_CP004387_1_2061298_2062341. KEGG R03918; MetaNetX MNXR108526.
- H+ + NADPH + p-Coumaraldehyde <-> NADP + p-Coumaryl alcohol in the cytosol. 4-Coumaryl alcohol:NADP+ oxidoreductase (EC 1.1.1.195), encoded by NZ_CP004387_1_1623143_1621977 or NZ_CP004387_1_2061298_2062341.
- H+ + NADPH + 5-Hydroxyconiferaldehyde <-> NADP + 5-Hydroxyconiferyl alcohol in the cytosol. cinnamyl-alcohol:NADP+ oxidoreductase (EC 1.1.1.195), encoded by NZ_CP004387_1_1623143_1621977 or NZ_CP004387_1_2061298_2062341. KEGG R06570; MetaNetX MNXR110357.
- H+ + NADPH + Caffeyl aldehyde <-> NADP + Caffeyl alcohol in the cytosol. cinnamyl-alcohol:NADP+ oxidoreductase (EC 1.1.1.195), encoded by NZ_CP004387_1_1623143_1621977 or NZ_CP004387_1_2061298_2062341.
- ATP + CoA + 5-Hydroxyferulate -> PPi + AMP + 5-Hydroxyferuloyl-CoA in the cytosol. 4-coumarate:CoA ligase (AMP-forming) (EC 6.2.1.12), no gene assigned. KEGG R06583; MetaNetX MNXR110369.